blankName (saracardoso/Metabolic_Models): Drug metabolism (part 1 of 4)
Organism: Homo sapiens
572 reactions and 55 genes.

1. uptake of 1-OH-midazolam-glucuronide into hepatocytes (MAR12336)
   1'-OH-midazolam-glucuronide [extracellular] -> 1'-OH-midazolam-glucuronide [cytosol]
   Evidence: PMID 17498391 Closed in the default model.

2. beta oxidation of 3-S-hydroxy-pravastatin-CoA to tatranor-CoA derivative in hepatocytes, mitochondria (MAR12371), EC 1.3.99.-, 4.2.1.17, 1.1.1.211, 2.3.1.16
   2 CoA + 2 FAD + 2 H2O + 2 NAD+ + 3'-S-hydroxy-pravastatin-CoA -> 2 acetyl-CoA + 2 FADH2 + 2 H+ + 2 NADH + O2 + 3'-S-hydroxy-pravastatin-tetranor-CoA  (mitochondria)
   Genes: ACADVL or HADHA or HADHB
   Evidence: PMID 1680649

3. 3HPVSTETCOAitm (MAR12897)
   3'-S-hydroxy-pravastatin-tetranor-CoA [mitochondria] <-> 3'-S-hydroxy-pravastatin-tetranor-CoA [cytosol]

4. 3HPVSTEThc (MAR12992)
   H2O + 3'-S-hydroxy-pravastatin-tetranor-CoA -> CoA + H+ + 3'-S-hydroxy-pravastatin-tetranor  (cytosol)

5. efflux of 3-S-hydroxy-pravastatin-tetranor into bile (MAR12373)
   ATP [cytosol] + H2O [cytosol] + 3'-S-hydroxy-pravastatin-tetranor [cytosol] -> ADP [cytosol] + H+ [cytosol] + Pi [cytosol] + 3'-S-hydroxy-pravastatin-tetranor [extracellular]
   Genes: ABCC2 or ABCB11 or ABCG2
   Evidence: PMID 16714062, 17177112 Closed in the default model.

6. exit of 3-S-hydroxy-pravastatin-tetranor into hepatic vein (MAR12374)
   3'-S-hydroxy-pravastatin-tetranor [cytosol] <-> 3'-S-hydroxy-pravastatin-tetranor [extracellular]
   Evidence: PMID 1680649, 11192473, 9804052, 16714062, 18563955

7. formation of 3-methoxy-acetaminophen in hepatocytes (MAR12386)
   SAM + 3-hydroxy-acetaminophen -> H+ + SAH + 3-methoxy-acetaminophen  (cytosol)
   Evidence: PMID 6705983, 3936286, 12418493 Closed in the default model.

8. sulphation of 3-methoxy-acetaminophen in hepatocytes (MAR12836)
   PAPS + SAH + 3-methoxy-acetaminophen -> PAP + SAM + sulphate-conjugate-3-methoxy-acetaminophen  (cytosol)
   Evidence: PMID 1026559, 11215692 Closed in the default model.

9. efflux of sulphate-conjugate-3-methoxy-acetaminophen into hepatic vein (MAR12837)
   ATP [cytosol] + H2O [cytosol] + sulphate-conjugate-3-methoxy-acetaminophen [cytosol] -> ADP [cytosol] + H+ [cytosol] + Pi [cytosol] + sulphate-conjugate-3-methoxy-acetaminophen [extracellular]
   Evidence: PMID 1026559, 11215692 Closed in the default model.

10. 3MEACMPitr (MAR12901)
   3-methoxy-acetaminophen [cytosol] -> 3-methoxy-acetaminophen [endoplasmic reticulum] Closed in the default model.

11. glucuronidation of 3-methoxy-acetaminophen in hepatocytes (MAR12728), EC 2.4.1.17
   SAH + UDP-glucuronate + 3-methoxy-acetaminophen -> SAM + UDP + glucuronide-conjugate of 3-methoxy-acetaminophen  (endoplasmic reticulum)
   Genes: UGT1A6 or UGT1A9 or UGT1A1
   Evidence: PMID 1026559, 11215692 Closed in the default model.

12. efflux of 3-OH-acetaminophen into hepatic vein (MAR12388)
   ATP [cytosol] + H2O [cytosol] + 3-hydroxy-acetaminophen [cytosol] -> ADP [cytosol] + H+ [cytosol] + Pi [cytosol] + 3-hydroxy-acetaminophen [extracellular]
   Evidence: PMID 1026559, 11215692 Closed in the default model.

13. oxidation of 3-alpha-iso-pravastatin to 5,6-epoxy-3-alpha-iso-pravastatin in hepatocytes (MAR12409), EC 1.14.13.-
   H+ + NADPH + O2 + 3-alpha-iso-pravastatin -> H2O + NADP+ + 5,6-epoxy-3-alpha-iso-pravastatin  (endoplasmic reticulum)
   Genes: CYP3A4
   Evidence: PMID 9929499, 1680649, 9804052, 11192474 Closed in the default model.

14. 56EPPVSitr (MAR12909)
   5,6-epoxy-3-alpha-iso-pravastatin [endoplasmic reticulum] -> 5,6-epoxy-3-alpha-iso-pravastatin [cytosol] Closed in the default model.

15. efflux of 5,6-epoxy-3-alpha-iso-pravastatin into bile (MAR12410)
   ATP [cytosol] + H2O [cytosol] + 5,6-epoxy-3-alpha-iso-pravastatin [cytosol] -> ADP [cytosol] + H+ [cytosol] + Pi [cytosol] + 5,6-epoxy-3-alpha-iso-pravastatin [extracellular]
   Genes: ABCC2 or ABCB11 or ABCG2
   Evidence: PMID 16714062, 17177112 Closed in the default model.

16. exit of 5,6-epoxy-3-alpha-iso-pravastatin into hepatic vein (MAR12411)
   5,6-epoxy-3-alpha-iso-pravastatin [cytosol] -> 5,6-epoxy-3-alpha-iso-pravastatin [extracellular]
   Evidence: PMID 1680649, 11192473, 9804052, 16714062, 18563955 Closed in the default model.

17. exit of 5-hydroxy-fluvastatin-glucuronide into hepatic vein for excretion in urine (MAR12413)
   5-hydroxy-fluvastatin-glucuronide [cytosol] -> 5-hydroxy-fluvastatin-glucuronide [extracellular]
   Evidence: PMID 8104114, 11368292 Closed in the default model.

18. conversion of 6-beta-carboxy simvastatin lactone to acid form (MAR12425), EC 3.1.1.2
   H2O + 6'-beta-carboxy-simvastatin-lactone form -> H+ + 6'-beta-carboxy-simvastatin-acid form  (cytosol)
   Genes: PON3
   Evidence: PMID 1976071, 9321523 Closed in the default model.

19. efflux of 6-beta-carboxy-simvastatin-acid form into bile (MAR12426)
   ATP [cytosol] + H2O [cytosol] + 6'-beta-carboxy-simvastatin-acid form [cytosol] -> ADP [cytosol] + H+ [cytosol] + Pi [cytosol] + 6'-beta-carboxy-simvastatin-acid form [extracellular] Closed in the default model.

20. uptake of 6-beta-hydroxy-lovastatin by hepatocytes (MAR12433)
   6'-beta-hydroxy-lovastatin lactone form [extracellular] -> 6'-beta-hydroxy-lovastatin lactone form [cytosol]
   Evidence: PMID 16714062, 19785645 Closed in the default model.

21. conversion of lactone form of 6-beta-hydroxy-lovastatin to acid form (MAR12432), EC 3.1.1.2
   H2O + 6'-beta-hydroxy-lovastatin lactone form -> H+ + 6'-beta-hydroxy-lovastatin-acid form  (cytosol)
   Genes: PON3
   Evidence: PMID 7905377 Closed in the default model.

22. acid catalyzed rearrangement of 6-beta-hydroxy-lovastatin-acid form (MAR12753)
   6'-beta-hydroxy-lovastatin-acid form -> 3'-hydroxy-iso-delta-4',5'-hydroxy acid form of lovastatin  (cytosol)
   Evidence: PMID 7905377 Closed in the default model.

23. release of 3-hydroxy-iso-delta-4,5-hydroxy acid form of lovastatin into bile (MAR12754)
   ATP [cytosol] + H2O [cytosol] + 3'-hydroxy-iso-delta-4',5'-hydroxy acid form of lovastatin [cytosol] -> ADP [cytosol] + H+ [cytosol] + Pi [cytosol] + 3'-hydroxy-iso-delta-4',5'-hydroxy acid form of lovastatin [extracellular]
   Genes: ABCB1 Closed in the default model.

24. conversion of 6-beta-hydroxy-methyl simvastatin lactone to acid form (MAR12434), EC 3.1.1.2
   H2O + 6'-beta-hydroxy-methyl-simvastatin-lactone form -> H+ + 6'-beta-hydroxy-methyl-simvastatin-acid form  (cytosol)
   Genes: PON3
   Evidence: PMID 1976071, 9321523 Closed in the default model.

25. efflux of 6-beta-hydroxy-methyl-simvastatin-acid into bile (MAR12435)
   ATP [cytosol] + H2O [cytosol] + 6'-beta-hydroxy-methyl-simvastatin-acid form [cytosol] -> ADP [cytosol] + H+ [cytosol] + Pi [cytosol] + 6'-beta-hydroxy-methyl-simvastatin-acid form [extracellular] Closed in the default model.

26. uptake of 6-exomethylene-lovastatin by hepatocytes (MAR12442)
   6'-exomethylene-lovastatin lactone form [extracellular] -> 6'-exomethylene-lovastatin lactone form [cytosol]
   Evidence: PMID 16714062, 19785645 Closed in the default model.

27. conversion of lactone form of 6-exomethylene-lovastatin to acid form (MAR12440), EC 3.1.1.2
   H2O + 6'-exomethylene-lovastatin lactone form -> H+ + 6'-exomethylene-lovastatin-acid form  (cytosol)
   Genes: PON3
   Evidence: PMID 9929499, 15772423, 1929403 Closed in the default model.

28. release of 6-exomethylene-lovastatin-acid form into bile (MAR12441)
   ATP [cytosol] + H2O [cytosol] + 6'-exomethylene-lovastatin-acid form [cytosol] -> ADP [cytosol] + H+ [cytosol] + Pi [cytosol] + 6'-exomethylene-lovastatin-acid form [extracellular]
   Genes: ABCB1 Closed in the default model.

29. exit of 6-hydroxy-fluvastatin-glucuronide into hepatic vein for excretion in urine (MAR12445)
   6-hydroxy-fluvastatin-glucuronide [cytosol] -> 6-hydroxy-fluvastatin-glucuronide [extracellular]
   Evidence: PMID 8104114, 11368292 Closed in the default model.

30. efflux of 6-hydroxy-fluvastatin into bile for excretion into faeces (MAR12447)
   ATP [cytosol] + H2O [cytosol] + 6-hydroxy-fluvastatin [cytosol] -> ADP [cytosol] + H+ [cytosol] + Pi [cytosol] + 6-hydroxy-fluvastatin [extracellular] Closed in the default model.

31. oxidation of 3-alpha-iso-pravastatin to 7-hydroxy-3-alpha-iso-pravastatin in hepatocytes (MAR12457), EC 1.14.13.-
   H+ + NADPH + O2 + 3-alpha-iso-pravastatin -> H2O + NADP+ + 7-hydroxy-3-alpha-iso-pravastatin  (endoplasmic reticulum)
   Genes: CYP3A4
   Evidence: PMID 9929499, 1680649, 9804052, 11192474 Closed in the default model.

32. 7HPVSitr (MAR12925)
   7-hydroxy-3-alpha-iso-pravastatin [endoplasmic reticulum] -> 7-hydroxy-3-alpha-iso-pravastatin [cytosol] Closed in the default model.

33. efflux of 7-hydroxy-3-alpha-iso-pravastatin into bile (MAR12458)
   ATP [cytosol] + H2O [cytosol] + 7-hydroxy-3-alpha-iso-pravastatin [cytosol] -> ADP [cytosol] + H+ [cytosol] + Pi [cytosol] + 7-hydroxy-3-alpha-iso-pravastatin [extracellular]
   Genes: ABCC2 or ABCB11 or ABCG2
   Evidence: PMID 16714062, 17177112 Closed in the default model.

34. exit of 7-hydroxy-3-alpha-iso-pravastatin into hepatic vein (MAR12459)
   7-hydroxy-3-alpha-iso-pravastatin [cytosol] -> 7-hydroxy-3-alpha-iso-pravastatin [extracellular]
   Evidence: PMID 1680649, 11192473, 9804052, 16714062, 18563955 Closed in the default model.

35. uptake of allopurinol by the enterocytes (MAR12460)
   H+ [extracellular] + allopurinol [extracellular] -> H+ [cytosol] + allopurinol [cytosol]
   Genes: SLC28A3
   Evidence: PMID 17655371 Closed in the default model.

36. oxidation of allopurinol to oxypurinol in hepatocytes (MAR12472), EC 1.17.3.2, 1.2.3.1
   H2O + O2 + allopurinol -> H2O2 + oxypurinol  (cytosol)
   Genes: AOX1 or XDH
   Evidence: PMID 17655371

37. conjugation of oxypurinol to oxypurinol-1-riboside (MAR12802)
   oxypurinol + udp-ribose -> H+ + UDP + oxypurinol-1-riboside  (cytosol)
   Evidence: PMID 17655371 Closed in the default model.

38. release of oxypurinol-1-riboside into hepatic vein (MAR12804)
   oxypurinol-1-riboside [cytosol] -> oxypurinol-1-riboside [extracellular]
   Evidence: PMID 17655371 Closed in the default model.

39. conjugation of oxypurinol to oxypurinol-7-riboside (MAR12803)
   oxypurinol + udp-ribose -> H+ + UDP + oxypurinol-7-riboside  (cytosol)
   Evidence: PMID 17655371 Closed in the default model.

40. release of oxypurinol-7-riboside into hepatic vein (MAR12805)
   oxypurinol-7-riboside [cytosol] -> oxypurinol-7-riboside [extracellular]
   Evidence: PMID 17655371 Closed in the default model.

41. uptake of oxypurinol by hepatocytes (MAR12806)
   oxypurinol [extracellular] <-> oxypurinol [cytosol]
   Genes: SLC22A7
   Evidence: PMID 17655371

42. release of oxypurinol into portal blood (MAR12807)
   H+ [cytosol] + oxypurinol [cytosol] -> H+ [extracellular] + oxypurinol [extracellular]
   Evidence: PMID 17655371 Closed in the default model.

43. uptake of allopurinol by the hepatocytes (MAR12473)
   allopurinol [extracellular] <-> allopurinol [cytosol]
   Genes: SLC22A7
   Evidence: PMID 17655371

44. uptake of allopurinol by the enterocytes (MAR12471)
   Na+ [extracellular] + allopurinol [extracellular] -> Na+ [cytosol] + allopurinol [cytosol]
   Genes: SLC28A2 or SLC28A1 or SLC28A3
   Evidence: PMID 14625347, 17722647 Closed in the default model.

45. efflux of AM1Ac-cyclosporine into hepatic vein (MAR12480)
   AM1Ac (cyclosporine) [cytosol] -> AM1Ac (cyclosporine) [extracellular]
   Evidence: PMID 1788988, 8361996, 8595701, 3276417 Closed in the default model.

46. efflux of AM1c-glucuronide into bile (MAR12496)
   ATP [cytosol] + H2O [cytosol] + AM1c-glucuronide (cyclosporine) [cytosol] -> ADP [cytosol] + H+ [cytosol] + Pi [cytosol] + AM1c-glucuronide (cyclosporine) [extracellular]
   Evidence: PMID 8361996, 8595701, 3276417, 1788988 Closed in the default model.

47. release of S-carboxy ibuprofen glucuronide into hepatic vein (MAR12526)
   S-carboxy ibuprofen glucuronide [cytosol] -> S-carboxy ibuprofen glucuronide [extracellular]
   Evidence: PMID 9515184 Closed in the default model.

48. de-lactonization of cerivastatin-M31 to cerivastatin-M23 in hepatocytes (MAR12561)
   H+ + H2O + SAH + cerivastatin-M31 -> SAM + cerivastatin-M23  (cytosol)
   Evidence: PMID 9172950, 11950779, 15801541 Closed in the default model.

49. efflux of cerivastatin-M23 into bile (MAR12545)
   ATP [cytosol] + H2O [cytosol] + cerivastatin-M23 [cytosol] -> ADP [cytosol] + H+ [cytosol] + Pi [cytosol] + cerivastatin-M23 [extracellular]
   Genes: ABCG2 Closed in the default model.

50. exit of cerivastatin-M23 into hepatic vein (MAR12546)
   cerivastatin-M23 [cytosol] -> cerivastatin-M23 [extracellular]
   Evidence: PMID 10976657 Closed in the default model.

51. exit of deoxy-fluvastatin-dinor into hepatic vein for excretion in urine (MAR12563)
   deoxy-fluvastatin-dinor [cytosol] -> deoxy-fluvastatin-dinor [extracellular]
   Evidence: PMID 8104114, 11368292 Closed in the default model.

52. efflux of N-desisopropyl-fluvastatin into bile for excretion into faeces (MAR12565)
   ATP [cytosol] + H2O [cytosol] + N-desisopropyl-fluvastatin [cytosol] -> ADP [cytosol] + H+ [cytosol] + Pi [cytosol] + N-desisopropyl-fluvastatin [extracellular] Closed in the default model.

53. efflux of 31-O-Desmethyl,19-Hydroxy,37, 39-Epoxy-tacrolimus into bile (MAR12573)
   ATP [cytosol] + H2O [cytosol] + 31-O-Desmethyl,19-Hydroxy,37, 39-Epoxy-tacrolimus [cytosol] -> ADP [cytosol] + H+ [cytosol] + Pi [cytosol] + 31-O-Desmethyl,19-Hydroxy,37, 39-Epoxy-tacrolimus [extracellular]
   Evidence: PMID 10348790, 17965516, 12190331, 7534100 Closed in the default model.

54. exit of 31-O-Desmethyl,19-Hydroxy,37, 39-Epoxy-tacrolimus into hepatic vein (MAR12574)
   31-O-Desmethyl,19-Hydroxy,37, 39-Epoxy-tacrolimus [cytosol] -> 31-O-Desmethyl,19-Hydroxy,37, 39-Epoxy-tacrolimus [extracellular]
   Evidence: PMID 10348790, 17965516, 12190331, 7534100 Closed in the default model.

55. exit of des-isopropyl-dihydro-fluvastatin-tetranor-glucuronide into hepatic vein for excretion in urine (MAR12722)
   des-isopropyl-dihydro-fluvastatin-tetranor-glucuronide [cytosol] -> des-isopropyl-dihydro-fluvastatin-tetranor-glucuronide [extracellular]
   Evidence: PMID 8104114, 11368292 Closed in the default model.

56. exit of des-isopropyl-dihydro-fluvastatin-tetranor into hepatic vein for excretion in urine (MAR12723)
   des-isopropyl-dihydro-fluvastatin-tetranor [cytosol] -> des-isopropyl-dihydro-fluvastatin-tetranor [extracellular]
   Evidence: PMID 8104114, 11368292 Closed in the default model.

57. efflux of glucuronide-conjugate of 3-methoxy-acetaminophen into hepatic vein (MAR12729)
   ATP [cytosol] + H2O [cytosol] + glucuronide-conjugate of 3-methoxy-acetaminophen [cytosol] -> ADP [cytosol] + H+ [cytosol] + Pi [cytosol] + glucuronide-conjugate of 3-methoxy-acetaminophen [extracellular]
   Evidence: PMID 1026559, 11215692 Closed in the default model.

58. efflux of glucuronide-thiomethyl-acetaminophen conjugate into hepatic vein (MAR12733)
   ATP [cytosol] + H2O [cytosol] + glucuronide-thiomethyl-acetaminophen conjugate [cytosol] -> ADP [cytosol] + H+ [cytosol] + Pi [cytosol] + glucuronide-thiomethyl-acetaminophen conjugate [extracellular]
   Evidence: PMID 1026559, 11215692 Closed in the default model.

59. uptake of ibuprofen-R into hepatocytes (MAR12742)
   urate [cytosol] + ibuprofen-R [extracellular] <-> urate [extracellular] + ibuprofen-R [cytosol]
   Evidence: PMID 9918568, 21389119, 10462545, 18309312, 12883891

60. thioesterification of ibuprofen_R in hepatocytes (MAR12737), EC 6.2.1.3
   ATP + CoA + ibuprofen-R -> AMP + PPi + ibuprofen-CoA-R form  (cytosol)
   Genes: ACSL1
   Evidence: PMID 10725307, 1859831, 8381432, 18988084

61. chiral conversion of R to S form of iburpofen in hepatocytes (MAR12741), EC 5.1.99.4
   ibuprofen-CoA-R form <-> ibuprofen-CoA-S form  (cytosol)
   Genes: AMACR
   Evidence: PMID 8381432, 19949916

62. hydrolysis of ibuprofen-CoA in hepatocytes (MAR12744), EC 3.1.2.2, 3.1.2.27, 3.1.2.-
   H2O + ibuprofen-CoA-S form -> CoA + H+ + ibuprofen-S  (cytosol)
   Genes: ACOT8 or ACOT2 or ACOT11 or ACOT4
   Evidence: PMID 9299485 Closed in the default model.

63. biliary excretion of ibuprofen from hepatocytes (MAR12750)
   ATP [cytosol] + H2O [cytosol] + ibuprofen-S [cytosol] -> ADP [cytosol] + H+ [cytosol] + Pi [cytosol] + ibuprofen-S [extracellular]
   Evidence: PMID 20032540 Closed in the default model.

64. uptake of ibuprofen-S into hepatocytes (MAR12751)
   urate [cytosol] + ibuprofen-S [extracellular] -> urate [extracellular] + ibuprofen-S [cytosol]
   Evidence: PMID 9918568, 21389119, 10462545, 18309312, 12883891 Closed in the default model.

65. IBUP_Sitr (MAR12956)
   ibuprofen-S [cytosol] -> ibuprofen-S [endoplasmic reticulum] Closed in the default model.

66. glucuronidation of ibuprofen in hepatocytes (MAR12736), EC 2.4.1.17
   UDP-glucuronate + ibuprofen-S -> UDP + ibuprofen acyl glucuronide  (endoplasmic reticulum)
   Genes: UGT2B7 or UGT1A9 or UGT1A3
   Evidence: PMID 21862693, 11154740, 10836148, 20926620 Closed in the default model.

67. IBUPGLUCitr (MAR12957)
   ibuprofen acyl glucuronide [endoplasmic reticulum] -> ibuprofen acyl glucuronide [cytosol] Closed in the default model.

68. release of iboprofen acyl glucuronides into the portal blood (MAR12735)
   ATP [cytosol] + H2O [cytosol] + ibuprofen acyl glucuronide [cytosol] -> ADP [cytosol] + H+ [cytosol] + Pi [cytosol] + ibuprofen acyl glucuronide [extracellular]
   Evidence: PMID 19889793 Closed in the default model.

69. uptake of ibuprofen acyl glucuronide into hepatocytes (MAR12734)
   ibuprofen acyl glucuronide [extracellular] -> ibuprofen acyl glucuronide [cytosol] Closed in the default model.

70. oxidation of S-ibuprofen to 1-hydroxy ibuprofen (MAR12746), EC 1.14.13.-
   H+ + NADPH + O2 + ibuprofen-S -> H2O + NADP+ + 1-hydroxy S-ibuprofen  (endoplasmic reticulum)
   Genes: CYP2C9
   Evidence: PMID 12296989 Closed in the default model.

71. glucuronidation of 1-hydroxy ibuprofen (MAR12333), EC 2.4.1.17
   UDP-glucuronate + 1-hydroxy S-ibuprofen -> UDP + 1-hydroxy S-ibuprofen-glucuronide  (endoplasmic reticulum)
   Genes: UGT2B7 or UGT1A9 or UGT1A3
   Evidence: PMID 9515184 Closed in the default model.

72. 1HIBUPGLUitr (MAR12882)
   1-hydroxy S-ibuprofen-glucuronide [endoplasmic reticulum] -> 1-hydroxy S-ibuprofen-glucuronide [cytosol] Closed in the default model.

73. release of 1-hydroxy S-ibuprofen-glucuronide into hepatic vein (MAR12332)
   1-hydroxy S-ibuprofen-glucuronide [cytosol] -> 1-hydroxy S-ibuprofen-glucuronide [extracellular]
   Evidence: PMID 9515184 Closed in the default model.

74. 1HIBUP_Sitr (MAR12881)
   1-hydroxy S-ibuprofen [endoplasmic reticulum] -> 1-hydroxy S-ibuprofen [cytosol] Closed in the default model.

75. release of 1-hydroxy-ibuprofen into hepatic vein (MAR12334)
   1-hydroxy S-ibuprofen [cytosol] -> 1-hydroxy S-ibuprofen [extracellular]
   Evidence: PMID 9515184 Closed in the default model.

76. oxidation of S-ibuprofen to 2-hydroxy-ibuprofen in heaptocytes (MAR12747), EC 1.14.13.-, 1.14.14.1
   H+ + NADPH + O2 + ibuprofen-S -> H2O + NADP+ + 2-hydroxy-S-ibuprofen  (endoplasmic reticulum)
   Genes: CYP2C9 or CYP2C8 or CYP3A4 or CYP2C19
   Evidence: PMID 9296349, 12296989, 18787056 Closed in the default model.

77. glucuronidation of S-2-hydroxy ibuprofen (MAR12355), EC 2.4.1.17
   UDP-glucuronate + 2-hydroxy-S-ibuprofen -> UDP + 2-hydroxy S-ibuprofen-glucuronide  (endoplasmic reticulum)
   Genes: UGT2B7 or UGT1A9 or UGT1A3
   Evidence: PMID 9515184 Closed in the default model.

78. 2HIBUPGLUC_Sitr (MAR12888)
   2-hydroxy S-ibuprofen-glucuronide [endoplasmic reticulum] -> 2-hydroxy S-ibuprofen-glucuronide [cytosol] Closed in the default model.

79. release of 2-hydroxy S-ibuprofen-glucuronide into hepatic vein (MAR12353)
   2-hydroxy S-ibuprofen-glucuronide [cytosol] -> 2-hydroxy S-ibuprofen-glucuronide [extracellular]
   Evidence: PMID 9515184 Closed in the default model.

80. 2HIBUP_Sitr (MAR12887)
   2-hydroxy-S-ibuprofen [endoplasmic reticulum] -> 2-hydroxy-S-ibuprofen [cytosol] Closed in the default model.

81. release of S-2-hydroxy-ibuprofen into hepatic vein (MAR12356)
   2-hydroxy-S-ibuprofen [cytosol] -> 2-hydroxy-S-ibuprofen [extracellular]
   Evidence: PMID 9515184 Closed in the default model.

82. oxidation of S-ibuprofen to 3-hydroxy-ibuprofen in heaptocytes (MAR12748), EC 1.14.13.-, 1.14.14.1
   H+ + NADPH + O2 + ibuprofen-S -> H2O + NADP+ + 3-hydroxy S-ibuprofen  (endoplasmic reticulum)
   Genes: CYP2C9 or CYP2C8 or CYP3A4 or CYP2C19
   Evidence: PMID 9296349, 18787056 Closed in the default model.

83. glucuronidation of S-3-hydroxy ibuprofen (MAR12367), EC 2.4.1.17
   UDP-glucuronate + 3-hydroxy S-ibuprofen -> UDP + 3-hydroxy S-ibuprofen-glucuronide  (endoplasmic reticulum)
   Genes: UGT2B7 or UGT1A9 or UGT1A3
   Evidence: PMID 9515184 Closed in the default model.

84. 3HIBUPGLUC_Sitr (MAR12892)
   3-hydroxy S-ibuprofen-glucuronide [endoplasmic reticulum] -> 3-hydroxy S-ibuprofen-glucuronide [cytosol] Closed in the default model.

85. release of 3-hydroxy S-ibuprofen-glucuronide into hepatic vein (MAR12365)
   3-hydroxy S-ibuprofen-glucuronide [cytosol] -> 3-hydroxy S-ibuprofen-glucuronide [extracellular]
   Evidence: PMID 9515184 Closed in the default model.

86. 3HIBUP_Sitr (MAR13022)
   3-hydroxy S-ibuprofen [endoplasmic reticulum] -> 3-hydroxy S-ibuprofen [cytosol] Closed in the default model.

87. release of S-3-hydroxy-ibuprofen into hepatic vein (MAR12368)
   3-hydroxy S-ibuprofen [cytosol] -> 3-hydroxy S-ibuprofen [extracellular]
   Evidence: PMID 9515184 Closed in the default model.

88. oxidation of S-3-hydroxy ibuprofen to S-carboxy ibuprofen (MAR12749), EC 1.14.13.-
   O2 + 3-hydroxy S-ibuprofen -> H+ + H2O + S-carboxy ibuprofen  (cytosol)
   Genes: CYP2C9
   Evidence: PMID 9515184, 12296989, 9296349 Closed in the default model.

89. release of S-carboxy ibuprofen into hepatic vein (MAR12529)
   S-carboxy ibuprofen [cytosol] -> S-carboxy ibuprofen [extracellular]
   Evidence: PMID 9515184 Closed in the default model.

90. CARIBUP_Sitr (MAR12936)
   S-carboxy ibuprofen [cytosol] -> S-carboxy ibuprofen [endoplasmic reticulum] Closed in the default model.

91. glucuronidation of S-carboxy ibuprofen (MAR12528), EC 2.4.1.17
   UDP-glucuronate + S-carboxy ibuprofen -> UDP + S-carboxy ibuprofen glucuronide  (endoplasmic reticulum)
   Genes: UGT2B7 or UGT1A9 or UGT1A3
   Evidence: PMID 9515184 Closed in the default model.

92. passive diffusion of ibuprofen_S (MAR12752)
   ibuprofen-S [extracellular] -> ibuprofen-S [cytosol]
   Evidence: PMID 20726987 Closed in the default model.

93. taurine conjugation of S-ibuprofen (MAR12745)
   taurine + ibuprofen-CoA-S form -> CoA + H+ + taurine conjugate of S-ibuprofen  (cytosol)

94. release of taurine conjugate of S-ibuprofen into hepatic vein (MAR12853)
   taurine conjugate of S-ibuprofen [cytosol] <-> taurine conjugate of S-ibuprofen [extracellular]
   Evidence: PMID 9515184

95. IBUP_Ritr (MAR12955)
   ibuprofen-R [cytosol] -> ibuprofen-R [endoplasmic reticulum] Closed in the default model.

96. oxidation of R-ibuprofen to 2-hydroxy-ibuprofen in heaptocytes (MAR12738), EC 1.14.13.-, 1.14.14.1
   H+ + NADPH + O2 + ibuprofen-R -> H2O + NADP+ + 2-hydroxy-R-ibuprofen  (endoplasmic reticulum)
   Genes: CYP2C9 or CYP2C8 or CYP3A4 or CYP2C19
   Evidence: PMID 9296349, 18787056 Closed in the default model.

97. 2HIBUP_Ritr (MAR12886)
   2-hydroxy-R-ibuprofen [endoplasmic reticulum] -> 2-hydroxy-R-ibuprofen [cytosol] Closed in the default model.

98. release of R-2-hydroxy-ibuprofen into hepatic vein (MAR12354)
   2-hydroxy-R-ibuprofen [cytosol] -> 2-hydroxy-R-ibuprofen [extracellular]
   Evidence: PMID 9515184 Closed in the default model.

99. oxidation of R-ibuprofen to 3-hydroxy-ibuprofen in heaptocytes (MAR12739), EC 1.14.13.-, 1.14.14.1
   H+ + NADPH + O2 + ibuprofen-R -> H2O + NADP+ + 3-hydroxy R-ibuprofen  (endoplasmic reticulum)
   Genes: CYP2C9 or CYP2C8 or CYP3A4 or CYP2C19
   Evidence: PMID 9296349, 18787056 Closed in the default model.

100. 3HIBUP_Ritr (MAR12891)
   3-hydroxy R-ibuprofen [endoplasmic reticulum] -> 3-hydroxy R-ibuprofen [cytosol] Closed in the default model.

101. release of R-3-hydroxy-ibuprofen into hepatic vein (MAR12366)
   3-hydroxy R-ibuprofen [cytosol] -> 3-hydroxy R-ibuprofen [extracellular]
   Evidence: PMID 9515184 Closed in the default model.

102. oxidation of R-3-hydroxy ibuprofen to R-carboxy ibuprofen (MAR12740), EC 1.14.13.-
   O2 + 3-hydroxy R-ibuprofen -> H+ + H2O + R-carboxy ibuprofen  (cytosol)
   Genes: CYP2C9
   Evidence: PMID 9515184, 12296989, 9296349 Closed in the default model.

103. release of R-carboxy ibuprofen into hepatic vein (MAR12527)
   R-carboxy ibuprofen [cytosol] -> R-carboxy ibuprofen [extracellular]
   Evidence: PMID 9515184 Closed in the default model.

104. passive diffusion of ibuprofen_R (MAR12743)
   ibuprofen-R [extracellular] -> ibuprofen-R [cytosol]
   Evidence: PMID 20726987 Closed in the default model.

105. uptake of Losartan-E3174 into hepatocytes via diffusion (MAR12755)
   Losartan-E3174/ losartan-M6 [extracellular] -> Losartan-E3174/ losartan-M6 [cytosol]
   Evidence: PMID 16029066 Closed in the default model.

106. efflux of Losartan-N1-glucuronide into hepatic vein (MAR12759)
   Losartan-N1-glucuronide [cytosol] -> Losartan-N1-glucuronide [extracellular]
   Evidence: PMID 9918907, 16029066, 9518174, 1352222 Closed in the default model.

107. efflux of Losartan-M1 into hepatic vein (MAR12762)
   Losartan-M1 [cytosol] -> Losartan-M1 [extracellular]
   Evidence: PMID 9918907, 16029066, 9518174, 1352222 Closed in the default model.

108. efflux of Losartan-M2 into hepatic vein (MAR12764)
   Losartan-M2 [cytosol] -> Losartan-M2 [extracellular]
   Evidence: PMID 9918907, 16029066, 9518174, 1352222 Closed in the default model.

109. efflux of Losartan-M4 (glucuronide derivative) into hepatic vein (MAR12766)
   Losartan-M4 (glucuronide derivative) [cytosol] -> Losartan-M4 (glucuronide derivative) [extracellular]
   Evidence: PMID 9918907, 16029066, 9518174, 1352222 Closed in the default model.

110. efflux of Losartan-M5 into hepatic vein (MAR12768)
   Losartan-M5 [cytosol] -> Losartan-M5 [extracellular]
   Evidence: PMID 9918907, 16029066, 9518174, 1352222 Closed in the default model.

111. uptake of Losartan-N2-glucuronide / Losartan-M7 into hepatocytes via diffusion (MAR12769)
   Losartan-N2-glucuronide / Losartan-M7 [extracellular] -> Losartan-N2-glucuronide / Losartan-M7 [cytosol]
   Evidence: PMID 16029066 Closed in the default model.

112. efflux of N-desmethyl-rosuvastatin into bile (MAR12793)
   ATP [cytosol] + H2O [cytosol] + N-desmethyl-rosuvastatin [cytosol] -> ADP [cytosol] + H+ [cytosol] + Pi [cytosol] + N-desmethyl-rosuvastatin [extracellular]
   Genes: ABCG2 Closed in the default model.

113. oxidation of nifepine to nitropyridine metabolite in hepatocytes (MAR12801)
   NADP+ + nifedipine -> H+ + NADPH + Nitropyridine metabolite of nifedipine  (cytosol)
   Evidence: PMID 3203042, 12814972, 3609112
   MetaNetX MNXR159779 Closed in the default model.

114. exit of nitropyridine metabolite of nifedipine into portal vein (MAR12799)
   Nitropyridine metabolite of nifedipine [cytosol] -> Nitropyridine metabolite of nifedipine [extracellular]
   Evidence: PMID 3203042 Closed in the default model.

115. NFDNPYitr (MAR12971)
   Nitropyridine metabolite of nifedipine [cytosol] -> Nitropyridine metabolite of nifedipine [endoplasmic reticulum] Closed in the default model.

116. demethylation of nitropyridine metabolite of nifedipine in hepatocytes (MAR12796)
   SAH + Nitropyridine metabolite of nifedipine -> SAM + acid metabolite of nifedipine  (endoplasmic reticulum)
   Evidence: PMID 3203042, 12814972, 3609112 Closed in the default model.

117. oxidation of acid metabolite of nifedipine in hepatocytes (MAR12794), EC 1.14.13.-, 1.14.14.1
   H+ + NADPH + O2 + acid metabolite of nifedipine -> H2O + NADP+ + hydroxy metabolite of nifedipine  (endoplasmic reticulum)
   Genes: CYP3A5 or CYP3A4
   Evidence: PMID 3203042, 12814972, 3609112 Closed in the default model.

118. NFDOHitr (MAR12972)
   hydroxy metabolite of nifedipine [endoplasmic reticulum] -> hydroxy metabolite of nifedipine [cytosol] Closed in the default model.

119. lactonization of hydroxy metabolite of nifedipine in hepatocytes (MAR12797)
   H+ + hydroxy metabolite of nifedipine -> H2O + lactone form of nifedipine  (cytosol)
   Evidence: PMID 3203042, 12814972, 3609112 Closed in the default model.

120. exit of lactone form of nifedipine into portal vein (MAR12798)
   lactone form of nifedipine [cytosol] -> lactone form of nifedipine [extracellular]
   Evidence: PMID 3203042 Closed in the default model.

121. exit of hydroxy metabolite of nifedipine into portal vein (MAR12800)
   hydroxy metabolite of nifedipine [cytosol] -> hydroxy metabolite of nifedipine [extracellular]
   Evidence: PMID 3203042 Closed in the default model.

122. NFDACitr (MAR12999)
   acid metabolite of nifedipine [endoplasmic reticulum] -> acid metabolite of nifedipine [cytosol] Closed in the default model.

123. exit of acid metabolite of nifedipine into portal vein (MAR12795)
   acid metabolite of nifedipine [cytosol] -> acid metabolite of nifedipine [extracellular]
   Evidence: PMID 3203042 Closed in the default model.

124. efflux of pitavastatin-M3 into bile (MAR12816)
   ATP [cytosol] + H2O [cytosol] + pitavastatin-M3 [cytosol] -> ADP [cytosol] + H+ [cytosol] + Pi [cytosol] + pitavastatin-M3 [extracellular]
   Genes: ABCG2 Closed in the default model.

125. efflux of rosuvastatin-5S-lactone into bile (MAR12831)
   ATP [cytosol] + H2O [cytosol] + rosuvastatin-5S-lactone [cytosol] -> ADP [cytosol] + H+ [cytosol] + Pi [cytosol] + rosuvastatin-5S-lactone [extracellular]
   Genes: ABCG2 Closed in the default model.

126. conversion of lactone to open acid form of rosuvastatin (MAR12832), EC 3.1.1.81
   2 H2O + rosuvastatin-5S-lactone -> 2 H+ + rosuvastatin  (cytosol)
   Genes: PON3
   Evidence: PMID 14693307, 11256847, 22108655, 11950779, 15801541 Closed in the default model.

127. efflux of rosuvastatin by BCRP from the enterocytes into lumen (MAR12828)
   ATP [cytosol] + H2O [cytosol] + rosuvastatin [cytosol] -> ADP [cytosol] + H+ [cytosol] + Pi [cytosol] + rosuvastatin [extracellular]
   Genes: ABCG2 Closed in the default model.

128. exit of rosuvastatin into hepatic vein (MAR12834)
   rosuvastatin [cytosol] <-> rosuvastatin [extracellular]
   Evidence: PMID 11256847, 14693307

129. uptake of rosuvastatin by enterocytes (MAR12835)
   HCO3- [cytosol] + rosuvastatin [extracellular] <-> HCO3- [extracellular] + rosuvastatin [cytosol]
   Genes: SLCO1A2 or SLCO2B1

130. uptake of 2-hydroxy-atorvastatin-acid into hepatocytes (MAR12346)
   HCO3- [cytosol] + 2-hydroxy-atorvastatin-acid / ortho-hydroxy-atorvastatin acid [extracellular] <-> HCO3- [extracellular] + 2-hydroxy-atorvastatin-acid / ortho-hydroxy-atorvastatin acid [cytosol]
   Genes: SLCO1B1 or SLCO2B1

131. uptake of 2-hydroxy-atorvastatin-lactone into hepatocytes (MAR12352)
   HCO3- [cytosol] + 2-hydroxy-atorvastatin-lactone / ortho-hydroxy-atorvastatin lactone [extracellular] <-> HCO3- [extracellular] + 2-hydroxy-atorvastatin-lactone / ortho-hydroxy-atorvastatin lactone [cytosol]
   Genes: SLCO1B1 or SLCO2B1

132. uptake of 3-alpha-5-beta-dihydroxy pravastatin by hepatocytes (MAR12362)
   HCO3- [cytosol] + 3'-alpha,5'beta-dihydroxy-pravastatin / 3'-alpha5'beta6'beta-trihydroxy pravastatin [extracellular] <-> HCO3- [extracellular] + 3'-alpha,5'beta-dihydroxy-pravastatin / 3'-alpha5'beta6'beta-trihydroxy pravastatin [cytosol]
   Genes: SLCO1B1 or SLCO2B1
   Evidence: PMID 17177112

133. uptake of 3-hydroxy pravastatin by hepatocytes (MAR12378)
   HCO3- [cytosol] + 3'-S-hydroxy-pravastatin [extracellular] <-> HCO3- [extracellular] + 3'-S-hydroxy-pravastatin [cytosol]
   Genes: SLCO1B1 or SLCO2B1
   Evidence: PMID 17177112

134. uptake of 3-alpha-iso-pravastatin by hepatocytes (MAR12385)
   HCO3- [cytosol] + 3-alpha-iso-pravastatin [extracellular] <-> HCO3- [extracellular] + 3-alpha-iso-pravastatin [cytosol]
   Genes: SLCO1B1 or SLCO2B1
   Evidence: PMID 17177112

135. uptake of 4-hydroxy-atorvastatin-acid into hepatocytes (MAR12396)
   HCO3- [cytosol] + 4-hydroxy-atorvastatin-acid / para-hydroxy-atorvastatin acid [extracellular] <-> HCO3- [extracellular] + 4-hydroxy-atorvastatin-acid / para-hydroxy-atorvastatin acid [cytosol]
   Genes: SLCO1B1 or SLCO2B1

136. uptake of 4-hydroxy-atorvastatin-lactone into hepatocytes (MAR12401)
   HCO3- [cytosol] + 4-hydroxy-atorvastatin-lactone / para-hydroxy-atorvastatin lactone [extracellular] <-> HCO3- [extracellular] + 4-hydroxy-atorvastatin-lactone / para-hydroxy-atorvastatin lactone [cytosol]
   Genes: SLCO1B1 or SLCO2B1

137. uptake of 6-epi-pravastatin by hepatocytes (MAR12431)
   HCO3- [cytosol] + 6-epipravastatin [extracellular] <-> HCO3- [extracellular] + 6-epipravastatin [cytosol]
   Genes: SLCO1B1 or SLCO2B1
   Evidence: PMID 17177112

138. uptake of atorvastatin by enterocytes (MAR12510)
   HCO3- [cytosol] + atorvastatin-acid [extracellular] <-> HCO3- [extracellular] + atorvastatin-acid [cytosol]
   Genes: SLCO2B1

139. uptake of atorvastatin-lactone into hepatocytes (MAR12518)
   HCO3- [cytosol] + atorvastatin-lactone [extracellular] <-> HCO3- [extracellular] + atorvastatin-lactone [cytosol]
   Genes: SLCO1B1 or SLCO2B1

140. uptake of fluvastatin by enterocytes (MAR12727)
   HCO3- [cytosol] + fluvastatin [extracellular] <-> HCO3- [extracellular] + fluvastatin [cytosol]
   Genes: SLCO2B1

141. uptake of pitavastatin by enterocytes (MAR12820)
   HCO3- [cytosol] + pitavastatin [extracellular] <-> HCO3- [extracellular] + pitavastatin [cytosol]
   Genes: SLCO1A2 or SLCO2B1

142. uptake of pravastatin by enterocytes (MAR12826)
   HCO3- [cytosol] + pravastatin [extracellular] <-> HCO3- [extracellular] + pravastatin [cytosol]
   Genes: SLCO2B1
   Evidence: PMID 12724351

143. isomerization of pravastatin to 3-alpha-iso-pravastatin in hepatocytes (MAR12382)
   pravastatin -> 3-alpha-iso-pravastatin  (cytosol)
   Evidence: PMID 9929499, 1680649, 11192473, 9804052 Closed in the default model.